Nucleotide metabolism - Bartonella alsatica
KEGG pathway bals01232
Organism: Bartonella alsatica (Prokaryotes > Bacteria > Alphaproteobacteria > Bartonella)
The steps and any description are KEGG's general ones. This genome's genes are matched to them by orthology.
Class: Pathway map

Deoxyribonucleotide biosynthesis, ADP/GDP/CDP/UDP => dATP/dGTP/dCTP/dUTP (module M00053, complete in this genome):
Step 1: ADP => dADP. dADP + Thioredoxin disulfide + H2O <=> Thioredoxin + ADP (R02017, EC 1.17.4.1). Catalysed by ribonucleoside-diphosphate reductase alpha chain: nrdE (HWV54_04845); ribonucleoside-diphosphate reductase beta chain: nrdF (HWV54_04850).
Step 2: dADP <=> dATP. ATP + dADP <=> ADP + dATP (R01137, EC 2.7.4.6). Catalysed by nucleoside-diphosphate kinase: ndk (HWV54_06210).
Step 3: New starting compound: GDP => dGDP. dGDP + Thioredoxin disulfide + H2O <=> GDP + Thioredoxin (R02019, EC 1.17.4.1). Catalysed by ribonucleoside-diphosphate reductase alpha chain: nrdE; ribonucleoside-diphosphate reductase beta chain: nrdF.
Step 4: dGDP <=> dGTP. ATP + dGDP <=> ADP + dGTP (R01857, EC 2.7.4.6). Catalysed by nucleoside-diphosphate kinase: ndk.
Step 5: New starting compound: CDP => dCDP. dCDP + Thioredoxin disulfide + H2O <=> Thioredoxin + CDP (R02024, EC 1.17.4.1). Catalysed by ribonucleoside-diphosphate reductase alpha chain: nrdE; ribonucleoside-diphosphate reductase beta chain: nrdF.
Step 6: dCDP <=> dCTP. ATP + dCDP <=> ADP + dCTP (R02326, EC 2.7.4.6). Catalysed by nucleoside-diphosphate kinase: ndk.
Step 7: New starting compound: UDP <=> dUDP. dUDP + Thioredoxin disulfide + H2O <=> Thioredoxin + UDP (R02018, EC 1.17.4.1). Catalysed by ribonucleoside-diphosphate reductase alpha chain: nrdE; ribonucleoside-diphosphate reductase beta chain: nrdF.
Step 8: dUDP <=> dUTP. ATP + dUDP <=> ADP + dUTP (R02331, EC 2.7.4.6). Catalysed by nucleoside-diphosphate kinase: ndk.

Pyrimidine deoxyribonucleotide biosynthesis, UDP => dTTP (module M00938, complete in this genome):
Step 1: UDP <=> dUDP. Reaction R02018 (nrdE, nrdF), as in step 7 of module M00053.
Step 2: dUDP <=> dUTP. Reaction R02331 (ndk), as in step 8 of module M00053.
Step 3: dUTP => dUMP. dUTP + H2O <=> dUMP + Diphosphate (R02100, EC 3.6.1.23). Catalysed by dUTP diphosphatase: dut (HWV54_03040).
Step 4: dUMP => dTMP. dUMP + 5,10-Methylenetetrahydrofolate <=> Dihydrofolate + dTMP (R02101, EC 2.1.1.45). Catalysed by thymidylate synthase: HWV54_01305.
Step 5: dTMP => dTDP. ATP + dTMP <=> ADP + dTDP (R02094, EC 2.7.4.9). Catalysed by dTMP kinase: HWV54_00575.
Step 6: dTDP <=> dTTP. ATP + dTDP <=> ADP + dTTP (R02093, EC 2.7.4.6). Catalysed by nucleoside-diphosphate kinase: ndk.

Guanine ribonucleotide biosynthesis, IMP => GDP,GTP (module M00050, complete in this genome):
Step 1: IMP => Xanthosine 5'-phosphate. IMP + NAD+ + H2O <=> Xanthosine 5'-phosphate + NADH + H+ (R01130, EC 1.1.1.205). Catalysed by IMP dehydrogenase: guaB (HWV54_04775).
Step 2: Xanthosine 5'-phosphate => GMP. ATP + Xanthosine 5'-phosphate + Ammonia <=> AMP + Diphosphate + GMP (R01230, EC 6.3.5.2). Catalysed by GMP synthase (glutamine-hydrolysing): HWV54_03655, guaA (HWV54_04790). Alternatively: ATP + Xanthosine 5'-phosphate + L-Glutamine + H2O <=> AMP + Diphosphate + GMP + L-Glutamate (R01231, EC 6.3.5.2). Catalysed by GMP synthase (glutamine-hydrolysing): HWV54_03655, guaA.
Step 3: GMP <=> GDP. ATP + GMP <=> ADP + GDP (R00332, EC 2.7.4.8). Catalysed by guanylate kinase: gmk (HWV54_06150).
Step 4: GDP <=> GTP. ATP + GDP <=> ADP + GTP (R00330, EC 2.7.4.6). Catalysed by nucleoside-diphosphate kinase: ndk.

Pyrimidine ribonucleotide biosynthesis, UMP => UDP/UTP,CDP/CTP (module M00052, complete in this genome):
Step 1: UMP <=> UDP. ATP + UMP <=> ADP + UDP (R00158, EC 2.7.4.22). Catalysed by uridylate kinase: HWV54_00155.
Step 2: UDP <=> UTP. ATP + UDP <=> ADP + UTP (R00156, EC 2.7.4.6). Catalysed by nucleoside-diphosphate kinase: ndk.
Step 3: UTP => CTP. ATP + UTP + Ammonia <=> ADP + Orthophosphate + CTP (R00571, EC 6.3.4.2). Catalysed by CTP synthase: HWV54_06290. Alternatively: ATP + UTP + L-Glutamine + H2O <=> ADP + Orthophosphate + CTP + L-Glutamate (R00573, EC 6.3.4.2). Catalysed by CTP synthase: HWV54_06290.
Step 4: CTP <=> CDP. ATP + CDP <=> ADP + CTP (R00570, EC 2.7.4.6). Catalysed by nucleoside-diphosphate kinase: ndk.

Adenine ribonucleotide biosynthesis, IMP => ADP,ATP (module M00049, complete in this genome):
Step 1: IMP => N6-(1,2-Dicarboxyethyl)-AMP. GTP + IMP + L-Aspartate <=> GDP + Orthophosphate + N6-(1,2-Dicarboxyethyl)-AMP (R01135, EC 6.3.4.4). Catalysed by adenylosuccinate synthase: HWV54_05350.
Step 2: N6-(1,2-Dicarboxyethyl)-AMP => AMP. N6-(1,2-Dicarboxyethyl)-AMP <=> Fumarate + AMP (R01083, EC 4.3.2.2). Catalysed by adenylosuccinate lyase: HWV54_00650.
Step 3: AMP <=> ADP. ATP + AMP <=> 2 ADP (R00127, EC 2.7.4.3). Catalysed by adenylate kinase: HWV54_00925.
Step 4: ADP <=> ATP. ATP + NDP <=> ADP + Nucleoside triphosphate (R00331, EC 2.7.4.6). Catalysed by nucleoside-diphosphate kinase: ndk.

Further reactions:
- Adenosine => Inosine. Adenosine + H2O <=> Inosine + Ammonia (R01560, EC 3.5.4.4). Catalysed by purine-nucleoside/S-methyl-5'-thioadenosine phosphorylase / adenosine deaminase: pgeF (HWV54_01665).
- Inosine <=> Hypoxanthine. Inosine + Orthophosphate <=> Hypoxanthine + alpha-D-Ribose 1-phosphate (R01863, EC 2.4.2.1). Catalysed by purine-nucleoside/S-methyl-5'-thioadenosine phosphorylase / adenosine deaminase: pgeF.
- Guanosine <=> Guanine. Guanosine + Orthophosphate <=> Guanine + alpha-D-Ribose 1-phosphate (R02147, EC 2.4.2.1). Catalysed by purine-nucleoside/S-methyl-5'-thioadenosine phosphorylase / adenosine deaminase: pgeF.
- dGTP => Deoxyguanosine. dGTP + H2O <=> Deoxyguanosine + Triphosphate (R01856, EC 3.1.5.1). Catalysed by dGTPase: HWV54_00765.
- dGMP => Deoxyguanosine. dGMP + H2O <=> Deoxyguanosine + Orthophosphate (R01968, EC 3.1.3.89). Catalysed by 5'-nucleotidase: HWV54_06030.
- dGMP <=> dGDP. ATP + dGMP <=> ADP + dGDP (R02090, EC 2.7.4.8). Catalysed by guanylate kinase: gmk.
- CMP <=> CDP. ATP + CMP <=> ADP + CDP (R00512, EC 2.7.4.25). Catalysed by CMP/dCMP kinase: HWV54_04385.
- dUMP => dUDP. ATP + dUMP <=> ADP + dUDP (R02098, EC 2.7.4.9). Catalysed by dTMP kinase: HWV54_00575.
- dUMP => Deoxyuridine. dUMP + H2O <=> Deoxyuridine + Orthophosphate (R02102, EC 3.1.3.89). Catalysed by 5'-nucleotidase: HWV54_06030.
- dCMP => Deoxycytidine. dCMP + H2O <=> Deoxycytidine + Orthophosphate (R01664, EC 3.1.3.89). Catalysed by 5'-nucleotidase: HWV54_06030.
- dCMP <=> dCDP. ATP + dCMP <=> ADP + dCDP (R01665, EC 2.7.4.25). Catalysed by CMP/dCMP kinase: HWV54_04385.
- dCTP => dUTP. dCTP + H2O <=> dUTP + Ammonia (R02325, EC 3.5.4.13). Catalysed by dCTP deaminase: HWV54_05185.
- dTMP => Thymidine. dTMP + H2O <=> Thymidine + Orthophosphate (R01569, EC 3.1.3.89). Catalysed by 5'-nucleotidase: HWV54_06030.
- dTTP => dTMP. dTTP + H2O <=> dTMP + Diphosphate (R11323, EC 3.6.1.-). Catalysed by nucleoside triphosphate pyrophosphatase: maf (HWV54_02860), maf (HWV54_03965).
- Adenosine <=> Adenine. Adenosine + Orthophosphate <=> Adenine + alpha-D-Ribose 1-phosphate (R01561, EC 2.4.2.1). Catalysed by purine-nucleoside/S-methyl-5'-thioadenosine phosphorylase / adenosine deaminase: pgeF.
- UTP => UMP. UTP + H2O <=> UMP + Diphosphate (R00662, EC 3.6.1.-). Catalysed by nucleoside triphosphate pyrophosphatase: maf.
- CTP => CMP. CTP + H2O <=> CMP + Diphosphate (R00515, EC 3.6.1.-). Catalysed by nucleoside triphosphate pyrophosphatase: maf.
- XTP => Xanthosine 5'-phosphate. XTP + H2O <=> Xanthosine 5'-phosphate + Diphosphate (R02720, EC 3.6.1.66). Catalysed by XTP/dITP diphosphohydrolase: HWV54_04195.
- dIDP <=> dITP. ATP + dIDP <=> ADP + dITP (R03530, EC 2.7.4.6). Catalysed by nucleoside-diphosphate kinase: ndk.
- dITP => 2'-Deoxyinosine 5'-phosphate. dITP + H2O <=> 2'-Deoxyinosine 5'-phosphate + Diphosphate (R03531, EC 3.6.1.66). Catalysed by XTP/dITP diphosphohydrolase: HWV54_04195.
- 2'-Deoxyinosine 5'-phosphate => Deoxyinosine. 2'-Deoxyinosine 5'-phosphate + H2O <=> Deoxyinosine + Orthophosphate (R12958, EC 3.1.3.89). Catalysed by 5'-nucleotidase: HWV54_06030.
- IDP <=> ITP. ATP + IDP <=> ADP + ITP (R00722, EC 2.7.4.6). Catalysed by nucleoside-diphosphate kinase: ndk.
- dAMP <=> dADP. ATP + dAMP <=> ADP + dADP (R01547, EC 2.7.4.3). Catalysed by adenylate kinase: HWV54_00925.
- dAMP => Deoxyadenosine. dAMP + H2O <=> Deoxyadenosine + Orthophosphate (R02088, EC 3.1.3.89). Catalysed by 5'-nucleotidase: HWV54_06030.

Modules complete in this genome:
- Adenine ribonucleotide biosynthesis, IMP => ADP,ATP (M00049)
- Guanine ribonucleotide biosynthesis, IMP => GDP,GTP (M00050)
- Pyrimidine ribonucleotide biosynthesis, UMP => UDP/UTP,CDP/CTP (M00052)
- Deoxyribonucleotide biosynthesis, ADP/GDP/CDP/UDP => dATP/dGTP/dCTP/dUTP (M00053)
- Pyrimidine deoxyribonucleotide biosynthesis, UDP => dTTP (M00938)
